glucose and glucose-1-phosphate degradation in an organism or community that the file does not name
Subsystem of filtered-Reactions.tbl (DriesClose/Validation-PaRMMoSaHN), a genome-scale metabolic model of an organism or community that the file does not name. It holds 8 reactions and 3 genes.

1. ATP:D-glucose 6-phosphotransferase, EC 2.7.1.1, 2.7.1.2
   ATP + D-Glucose → H+ + ADP + D-glucose-6-phosphate  (cytosol)
   Genes: EGBHEG_06615
   KEGG R00299; MetaNetX MNXR100612

2. alpha-D-Glucose 1-phosphate 1,6-phosphomutase, EC 5.4.2.2, 2.7.5.1
   Glucose-1-phosphate ⇌ D-glucose-6-phosphate  (cytosol)
   Genes: EGBHEG_23970
   KEGG R08639; MetaNetX MNXR102548

3. D-Ribose 1,5-phosphomutase, EC 5.4.2.7, 2.7.5.6
   Ribose 1-phosphate ⇌ ribose-5-phosphate  (cytosol)
   Genes: EGBHEG_16090 or EGBHEG_23970
   MetaNetX MNXR106810

4. ATP:beta-D-glucose 6-phosphotransferase, EC 2.7.1.1, 2.7.1.2
   beta-D-Glucose + ATP → H+ + ADP + beta-D-Glucose 6-phosphate  (cytosol)
   Genes: EGBHEG_06615
   KEGG R01600; MetaNetX MNXR107081

5. alpha-D-glucose 1,6-phosphomutase, EC 5.4.2.2, 2.7.5.1
   Glucose-1-phosphate ⇌ beta-D-Glucose 6-phosphate  (cytosol)
   Genes: EGBHEG_23970

6. alpha-D-Hexose 1-phosphate 1,6-phosphomutase, EC 5.4.2.2, 2.7.5.1
   alpha-D-Hexose 1-phosphate ⇌ alpha-D-Hexose 6-phosphate  (cytosol)
   Genes: EGBHEG_23970
   KEGG R03319; MetaNetX MNXR108091

7. D-Ribose 1,5-phosphomutase, EC 5.4.2.7, 2.7.5.6
   Ribose 1-phosphate ⇌ alpha-D-Ribose 5-phosphate  (cytosol)
   Genes: EGBHEG_16090 or EGBHEG_23970

8. ATP:alpha-D-glucose 6-phosphotransferase, EC 2.7.1.1, 2.7.1.2
   ATP + ALPHA-D-GLUCOSE → H+ + ADP + 6-O-phosphonato-alpha-D-glucopyranose  (cytosol)
   Genes: EGBHEG_06615